De Novo Triacylglycerol Biosynthesis TG(i-20:0/i-24:0/a-15:0) (PW149741)

Organism: Mus musculus
Category: Metabolic
Propagated by homology from PW041597

Description:
A triglyceride (TG, triacylglycerol, TAG, or triacylglyceride) is an ester derived from glycerol and three fatty acids. Triglycerides are the main constituents of body fat in humans and other animals, as well as vegetable fat. They are also present in the blood to enable the bidirectional transference of adipose fat and blood glucose from the liver, and are a major component of human skin oils. (Wikipedia) De novo biosynthesis of triglycerides is also known as the phosphatidic acid pathway, and it is mainly associated with the liver and adipose tissue. All membrane-localized enzymes are coloured dark green in the image. First, dihydroxyacetone phosphate (or glycerone phosphate) from glycolysis is used by the cytosolic enzyme glycerol-3-phosphate dehydrogenase [NAD(+)] to synthesize sn-glycerol 3-phosphate. Second, the mitochondrial outer membrane enzyme glycerol-3-phosphate acyltransferase esterifies an acyl-group to the sn-1 position of sn-glycerol 3-phosphate to form 1-acyl-sn-glycerol 3-phosphate (lysophosphatidic acid or LPA). The next three steps are localized to the endoplasmic reticulum membrane. The enzyme 1-acyl-sn-glycerol-3-phosphate acyltransferase converts LPA into phosphatidic acid (1,2-diacyl-sn-glycerol 3-phosphate) by esterifying an acyl-group to the sn-2 position of the glycerol backbone. Next, magnesium-dependent phosphatidate phosphatase catalyzes the conversion of phosphatidic acid into diacylglycerol. Last, the enzyme diacylglycerol O-acyltransferase synthesizes triacylglycerol from diacylglycerol and a fatty acyl-CoA.

Proteins:
Glycerol-3-phosphate dehydrogenase [NAD(+)], cytoplasmic (Gpd1, P13707)

Metabolites:
Anteisopentadecanoyl-CoA; Coenzyme A; DG(i-20:0/i-24:0/0:0); Dihydroxyacetone phosphate; Glycerol 3-phosphate; Hydrogen Ion; Isoeicosanoyl-CoA; Isotetracosanoyl-CoA; LysoPA(i-20:0/0:0); NAD; NADH; PA(i-20:0/i-24:0); Phosphate; TG(i-20:0/i-24:0/a-15:0); Water

Reactions among these elements:
1. Dihydroxyacetone phosphate + NADH => Glycerol 3-phosphate + NAD; catalysed by Glycerol-3-phosphate dehydrogenase [NAD(+)], cytoplasmic (Gpd1)
2. Isoeicosanoyl-CoA + Glycerol 3-phosphate => Coenzyme A + LysoPA(i-20:0/0:0); catalysed by Glycerol-3-phosphate acyltransferase (Gpam)
3. LysoPA(i-20:0/0:0) + Isotetracosanoyl-CoA => Coenzyme A + PA(i-20:0/i-24:0); catalysed by 1-Acyl-sn-glycerol-3-phosphate acyltransferase (Agpat2)
4. PA(i-20:0/i-24:0) + Water => DG(i-20:0/i-24:0/0:0) + Phosphate; catalysed by Phosphatidate phosphatase (Lpin1)
5. DG(i-20:0/i-24:0/0:0) + Anteisopentadecanoyl-CoA => TG(i-20:0/i-24:0/a-15:0) + Coenzyme A; catalysed by Diacylglycerol O-acyltransferase